One subsystem of AGORA2 Escherichia coli KTE50, a genome-scale metabolic model of Escherichia coli KTE50, version 2.01: 23 reactions and 21 genes.

1. Carbamoyl-Phosphate Synthase (Glutamine-Hydrolysing), EC 6.3.5.5
   2 ATP + L-glutamine + H2O + Bicarbonate => 2 ADP + Carbamoyl phosphate + L-glutamate + 2 H+ + phosphate  (cytosol)
   Genes: 1182657.3.1685_4.peg or 1182657.3.1686_1.peg

2. aspartate carbamoyltransferase, EC 2.1.3.2
   L-aspartate + Carbamoyl phosphate => N-Carbamoyl-L-aspartate + H+ + phosphate  (cytosol)
   Genes: 1182657.3.1456_5.peg

3. Dihydroorotase, EC 3.5.2.3
   (S)-dihydroorotate + H2O <=> N-Carbamoyl-L-aspartate + H+  (cytosol)
   Genes: 1182657.3.2759_6.peg

4. CTP Synthase (Glutamine), EC 6.3.4.2
   ATP + L-glutamine + H2O + UTP => ADP + CTP + L-glutamate + 2 H+ + phosphate  (cytosol)
   Genes: 1182657.3.4617_19.peg

5. dihydoorotic acid dehydrogenase (quinone8), EC 1.3.5.2
   (S)-dihydroorotate + Ubiquinone-8 => Orotate + Ubiquinol-8  (cytosol)
   Genes: 1182657.3.2649_7.peg

6. Orotidine-5-phosphate pyrophosphate phosphoribosyltransferase, EC 2.4.2.10
   Orotate + 5-Phospho-alpha-D-ribose 1-diphosphate => Orotidine 5-phosphate + Diphosphate  (cytosol)
   Genes: 1182657.3.826_13.peg

7. Orotidine-5-Phosphate Decarboxylase, EC 4.1.1.23
   H+ + Orotidine 5-phosphate => CO2 + UMP  (cytosol)
   Genes: 1182657.3.3079_14.peg

8. dihydroorotic acid (menaquinone-8), EC 1.3.5.2
   (S)-dihydroorotate + Menaquinone 8 => Menaquinol 8 + Orotate  (cytosol)
   Genes: 1182657.3.2649_7.peg

9. Uridine Kinase (ATP:Uridine), EC 2.7.1.213, 2.7.1.48
   ATP + Uridine => ADP + H+ + UMP  (cytosol)
   Genes: A1S9_RS04355 or WP_001295424.1 or (A1S9_RS00990 or WP_001587372.1)

10. cytidine kinase (dCTP:Cytidine), EC 2.7.1.48
   Cytidine + dCTP => CMP + dCDP + H+  (cytosol)
   Genes: A1S9_RS04355 or (WP_001587372.1 or A1S9_RS00990)

11. cytidine kinase (dUTP:Cytidine), EC 2.7.1.48
   Cytidine + dUTP => CMP + dUDP + H+  (cytosol)
   Genes: A1S9_RS04355 or (A1S9_RS00990 or WP_001587372.1)

12. cytidine kinase (dATP:Cytidine), EC 2.7.1.48
   Cytidine + dATP => CMP + dADP + H+  (cytosol)
   Genes: A1S9_RS04355 or (A1S9_RS00990 or WP_001587372.1)

13. cytidine kinase (dGTP:Cytidine), EC 2.7.1.48
   Cytidine + dGTP => CMP + dGDP + H+  (cytosol)
   Genes: A1S9_RS04355 or (WP_001587372.1 or A1S9_RS00990)

14. cytidine kinase (dTTP:Cytidine), EC 2.7.1.48
   Cytidine + dTTP => CMP + dTDP + H+  (cytosol)
   Genes: A1S9_RS04355 or (A1S9_RS00990 or WP_001587372.1)

15. uridine kinase (GTP:Uridine), EC 2.7.1.48
   GTP + Uridine => GDP + H+ + UMP  (cytosol)
   Genes: A1S9_RS04355 or WP_001295424.1 or (A1S9_RS00990 or WP_001587372.1)

16. uridine kinase (ITP:Uridine), EC 2.7.1.48
   ITP(3-) + Uridine => H+ + IDP(3-) + UMP  (cytosol)
   Genes: A1S9_RS04355 or WP_001295424.1 or (WP_001587372.1 or A1S9_RS00990)

17. uridine kinase (UTP:Uridine), EC 2.7.1.48
   Uridine + UTP => H+ + UDP + UMP  (cytosol)
   Genes: A1S9_RS04355 or (WP_001587372.1 or A1S9_RS00990)

18. uridine kinase (dCTP:Uridine), EC 2.7.1.48
   dCTP + Uridine => dCDP + H+ + UMP  (cytosol)
   Genes: A1S9_RS04355 or (WP_001587372.1 or A1S9_RS00990)

19. uridine kinase (dUTP:Uridine), EC 2.7.1.48
   dUTP + Uridine => dUDP + H+ + UMP  (cytosol)
   Genes: A1S9_RS04355 or (WP_001587372.1 or A1S9_RS00990)

20. uridine kinase (dATP:Uridine), EC 2.7.1.48
   dATP + Uridine => dADP + H+ + UMP  (cytosol)
   Genes: A1S9_RS04355 or (WP_001587372.1 or A1S9_RS00990)

21. uridine kinase (dGTP:Uridine), EC 2.7.1.48
   dGTP + Uridine => dGDP + H+ + UMP  (cytosol)
   Genes: A1S9_RS04355 or (WP_001587372.1 or A1S9_RS00990)

22. uridine kinase (dTTP:Uridine), EC 2.7.1.48
   dTTP + Uridine => dTDP + H+ + UMP  (cytosol)
   Genes: A1S9_RS04355 or (A1S9_RS00990 or WP_001587372.1)

23. yUMP synthetase, EC 4.2.1.70
   alpha-D-Ribose 5-phosphate + uracil <=> H2O + Pseudouridine 5-phosphate  (cytosol)
   Genes: (A1S9_RS03125 and A1S9_RS21395) or (A1S9_RS09395 and (WP_000079112.1 or A1S9_RS01845) and A1S9_RS08510 and A1S9_RS03790 and A1S9_RS14805 and A1S9_RS09750)

Subsystem: Pyrimidine synthesis